fwgem Ectocarpus sp6 SP: D-myo-inositol (1,3,4)-trisphosphate biosynthesis
Organism: Ectocarpus
3 reactions and 9 genes.

1. inositol-1,4,5-trisphosphate 3-kinase (2.7.1.127-RXN)
   D-myo-inositol (1,4,5)-trisphosphate + ATP => H+ + D-myo-inositol (1,3,4,5)-tetrakisphosphate + ADP  (cytosol)
   Genes: Ecto_sp6_S_contig21_6476_1

2. D-myo-Inositol 1,3,4,5-tetrakisphosphate 3-phosphohydrolase (3.1.3.62-RXN)
   D-myo-inositol (1,3,4,5)-tetrakisphosphate + H2O => D-myo-inositol (1,4,5)-trisphosphate + phosphate  (cytosol)
   Genes: (Ecto_sp6_S_contig112_1553_1) or (Ecto_sp6_S_contig58_14410_1) or (Ecto_sp6_S_contig29_8623_1) or (Ecto_sp6_S_contig23_7274_1)

3. inositol-1,3,4,5-tetrakisphosphate 5-phosphatase (RXN-8730)
   D-myo-inositol (1,3,4,5)-tetrakisphosphate + H2O => D-myo-inositol (1,3,4)-trisphosphate + phosphate  (cytosol)
   Genes: (Ecto_sp6_S_contig6_14647_1) or (Ecto_sp6_S_contig3_9101_1) or (Ecto_sp6_S_contig76_16750_1) or (Ecto_sp6_S_contig89_17960_1)

Genes: Ecto_sp6_S_contig21_6476_1, Ecto_sp6_S_contig112_1553_1, Ecto_sp6_S_contig58_14410_1, Ecto_sp6_S_contig29_8623_1, Ecto_sp6_S_contig23_7274_1, Ecto_sp6_S_contig6_14647_1, Ecto_sp6_S_contig3_9101_1, Ecto_sp6_S_contig76_16750_1, Ecto_sp6_S_contig89_17960_1